Path2Models BMID000000140806: Glyoxylate and dicarboxylate metabolism
Organism: Xanthomonas oryzae pv. oryzae (strain PXO99A)
17 reactions and 27 genes.
The model assigns no subsystems; reactions are grouped by the KEGG pathway of their KEGG reaction, so a group may be only a fragment of its pathway. Arrows are two-way because the pipeline did not curate directions.

1. isocitrate hydro-lyase (cis-aconitate-forming), EC 4.2.1.3
   H2O + cis-aconitate(3-) <-> isocitrate(3-)  (intracellular)
   Genes: PXO_00061 or PXO_00064 or PXO_02721
   KEGG R01900

2. citrate hydro-lyase (cis-aconitate-forming), EC 4.2.1.3, 4.2.1.4
   H2O + cis-aconitate(3-) <-> citrate  (intracellular)
   Genes: PXO_00061 or PXO_00064 or PXO_02721
   KEGG R01325

3. acetyl-CoA:oxaloacetate C-acetyltransferase (thioester-hydrolysing), EC 2.3.3.1, 2.3.3.3, 4.1.3.7
   H2O + acetyl-CoA(4-) + oxaloacetate <-> H(+) + CoA + citrate  (intracellular)
   Genes: PXO_02359
   KEGG R00351

4. Acetyl-CoA:acetyl-CoA C-acetyltransferase, EC 2.3.1.16, 2.3.1.9
   CoA + acetoacetyl-CoA(4-) <-> 2 acetyl-CoA(4-)  (intracellular)
   Genes: PXO_01744 or PXO_04228
   KEGG R00238

5. L-Glutamate:ammonia ligase (ADP-forming), EC 6.3.1.2
   H(+) + L-glutamine zwitterion + ADP + phosphate <-> NH4(+) + ATP + L-glutamate  (intracellular)
   Genes: PXO_00463 or PXO_00464 or PXO_01963 or PXO_03568
   KEGG R00253

6. glycine synthase, EC 1.4.4.2, 1.8.1.4, 2.1.2.10
   glycine + (6S)-5,6,7,8-tetrahydrofolate + NAD(+) <-> NADH(2-) + CO(2) + NH4(+) + (6R)-5,10-methylenetetrahydrofolate  (intracellular)
   Genes: PXO_01656 or PXO_01654
   KEGG R01221

7. 5,10-Methylenetetrahydrofolate:glycine hydroxymethyltransferase, EC 2.1.2.1
   (6R)-5,10-methylenetetrahydrofolate + H2O + glycine <-> L-serine + (6S)-5,6,7,8-tetrahydrofolate  (intracellular)
   Genes: PXO_04405 or PXO_01654
   KEGG R00945

8. L-Serine:glyoxylate aminotransferase, EC 2.6.1.45
   L-serine + glyoxylate <-> glycine + 3-hydroxypyruvate  (intracellular)
   Genes: PXO_04405
   KEGG R00588

9. 10-Formyltetrahydrofolate amidohydrolase, EC 3.5.1.10
   H2O + 10-formyltetrahydrofolate(2-) <-> H(+) + formate + (6S)-5,6,7,8-tetrahydrofolate  (intracellular)
   Genes: PXO_03765
   KEGG R00944

10. (S)-malate:NAD+ oxidoreductase, EC 1.1.1.299, 1.1.1.37, 1.1.1.38
   H(+) + NADH(2-) + oxaloacetate <-> NAD(+) + (S)-malate  (intracellular)
   Genes: PXO_02545
   KEGG R00342

11. ATP:(R)-glycerate 3-phosphotransferase, EC 2.7.1.31
   H(+) + 3-phospho-D-glycerate + ADP <-> D-glycerate + ATP  (intracellular)
   Genes: PXO_03503
   KEGG R01514

12. 4-hydroxy-2-oxoglutarate glyoxylate-lyase (pyruvate-forming), EC 4.1.1.3, 4.1.2.14, 4.1.3.16
   pyruvate + glyoxylate <-> 4-hydroxy-2-oxoglutarate(2-)  (intracellular)
   Genes: PXO_00612
   KEGG R00470

13. 2-Phosphoglycolate phosphohydrolase, EC 3.1.3.18
   H2O + 2-phosphonatoglycolate(3-) <-> glycolate + phosphate  (intracellular)
   Genes: PXO_00378 or PXO_02117 or PXO_03140
   KEGG R01334

14. (R)-3-Hydroxybutanoyl-CoA:NADP+ oxidoreductase, EC 1.1.1.36
   H(+) + acetoacetyl-CoA(4-) + NADPH <-> (R)-3-hydroxybutanoyl-CoA(4-) + NADP(+)  (intracellular)
   Genes: PXO_00406 or PXO_02411
   KEGG R01977

15. (3R)-3-Hydroxybutanoyl-CoA hydro-lyase, EC 1.1.1.36, 4.2.1.55
   H2O + crotonoyl-CoA(4-) <-> (R)-3-hydroxybutanoyl-CoA(4-)  (intracellular)
   Genes: PXO_00780
   KEGG R03027

16. D-Ribulose 1,5-bisphosphate oxygenase, EC 4.1.1.-, 4.1.1.39
   2 H(+) + 3-phospho-D-glycerate + 2-phosphonatoglycolate(3-) <-> D-ribulose 1,5-bisphosphate(4-) + dioxygen  (intracellular)
   Genes: PXO_01246
   KEGG R03140

17. hydrogen-peroxide:hydrogen-peroxide oxidoreductase, EC 1.11.1.21, 1.11.1.6
   2 H2O + dioxygen <-> 2 hydrogen peroxide  (intracellular)
   Genes: PXO_02109 or PXO_02830 or PXO_02864
   KEGG R00009

Genes: PXO_00061, PXO_00064, PXO_02721, PXO_02359, PXO_02545, PXO_01744, PXO_04228, PXO_00463, PXO_00464, PXO_01963, PXO_03568, PXO_03503, PXO_04405, PXO_01654, PXO_00612, PXO_03765, PXO_00378, PXO_02117, PXO_03140, PXO_00406, PXO_02411, PXO_00780, PXO_01656, PXO_02109, PXO_02830, PXO_02864, PXO_01246